A1 (SystemsBioinformatics/pub-data): genome-scale metabolic model of an organism or community that the file does not name
File A1.sbml in the GitHub repository SystemsBioinformatics/pub-data.

The model has 989 reactions, 999 metabolites and 642 genes. Metabolites by compartment: cytosol 797, periplasm 195, extracellular 7.

Subsystems (reactions, genes):
- map01100: 454, 322
- Reactions with no subsystem: 449, 307
- map01110: 222, 172
- map01130: 139, 125
- map01120: 113, 111
- map01230: 71, 68
- map00230: 70, 45
- map00061: 59, 11
- map00564: 57, 10
- map01212: 51, 15
- map00240: 46, 29
- map01200: 45, 57
- map00780: 28, 8
- map00720: 27, 28
- map00620: 26, 33
- map01210: 25, 25
- map00260: 24, 23
- map00250: 22, 22
- map00650: 22, 17
- map00630: 21, 22
- map00640: 21, 27
- map00071: 20, 6
- map00770: 18, 15
- map00400: 18, 16
- map00010: 17, 16
- map00062: 16, 3
- map00680: 16, 17
- map00740: 15, 12
- map00290: 15, 14
- map00270: 14, 16
- map00360: 14, 17
- map00760: 14, 12
- map00860: 13, 12
- map00550: 13, 10
- map00220: 13, 17
- map00540: 13, 13
- map00280: 13, 8
- map00592: 13, 2
- map00362: 13, 8
- map00520: 13, 14
- map00561: 12, 5
- map00670: 12, 16
- map00310: 12, 9
- map00380: 12, 7
- map00340: 12, 15
- map00710: 12, 13
- map00330: 10, 11
- map00030: 10, 9
- map00900: 10, 11
- map00500: 9, 9
- map00930: 9, 3
- map00281: 9, 3
- map00020: 9, 15
- map04070: 9, 3
- map00790: 9, 11
- map00300: 9, 10
- map00750: 9, 5
- map01040: 8, 3
- map00480: 8, 8
- map00730: 8, 7
- map00623: 8, 2
- map00120: 8, 2
- map00920: 7, 23
- map00410: 6, 8
- map00051: 6, 8
- map00130: 6, 5
- map00590: 6, 2
- map00521: 6, 6
- map00627: 5, 5
- map00983: 5, 4
- map00591: 5, 1
- map00565: 5, 1
- map01220: 5, 6
- map00350: 5, 7
- map00910: 4, 5
- map00430: 4, 6
- map00523: 4, 4
- map00660: 4, 6
- map00190: 4, 16
- map00040: 4, 5
- map00450: 3, 5
- map00471: 3, 3
- map00052: 3, 3
- map00966: 3, 2
- map00960: 3, 4
- map00401: 3, 4
- map00053: 3, 4
- map00332: 2, 2
- map00473: 2, 2
- map01051: 2, 1
- map00261: 2, 2
- map00525: 2, 2
- map00562: 2, 2
- map00460: 2, 2
- map00970: 1, 1
- map00903: 1, 1
- map01055: 1, 1
- map00072: 1, 3
- map01057: 1, 2
- map00950: 1, 1
- map00643: 1, 1
- map00785: 1, 1
- map00254: 1, 4
- map00982: 1, 2
- map00980: 1, 2
- map00405: 1, 2
- map00622: 1, 1
- map00621: 1, 1
- map00402: 1, 2